Generic genome-scale metabolic model of Homo sapiens (vttresearch/Comp2GPR): VITAMIN E METABOLISM
Organism: Homo sapiens
20 reactions and 7 genes.
The model file names no subsystems; reactions are grouped by the subsystem or pathway that their identifiers have in BiGG, VMH, KEGG or MetaCyc, so a group may be only a fragment of its pathway.

- H2O + 7,8-Epoxy-8Alpha-Hydroperoxytocopherone ⇌ H2O2 + 5,6-Epoxy-Alpha-Tocopheryl Quinone in the cytosol. unspecific monooxygenase (7,8-Epoxy-8Alpha-Hydroperoxytocopherone) (EC 1.14.14.1), no gene assigned. PMID 10385606.
- H2O + 4Alpha,5-Epoxy-8Alpha-Hydroperoxytocopherone ⇌ H2O2 + 2,3-Epoxy-Alpha-Tocopheryl Quinone in the cytosol. 4Alpha,5-Epoxy-8Alpha-Hydroperoxytocopherone hydrolysis, no gene assigned. PMID 10385606.
- alpha-tocotrienol + H+ + NADPH + O2 → 13-hydroxy-alpha-tocotrienol + H2O + NADP+ in the cytosol. leukotriene-B4 20-monooxygenase (alpha-tocotrienol) (EC 1.14.14.94), encoded by CYP4F11 or CYP4F22 or CYP4F2 or CYP4F8 or CYP4F3. PMID 11997390, 10191290, 12368403, 11997390, 10191290, 12368403.
- 13-hydroxy-alpha-tocotrienol + H+ + 2 NADPH + 2 O2 → 13-carboxy-alpha-tocotrienol + 3 H2O + 2 NADP+ in the cytosol. leukotriene-B4 20-monooxygenase (13-hydroxy-alpha-tocotrienol) (EC 1.14.14.94), encoded by CYP4F11 or CYP4F22 or CYP4F2 or CYP4F8 or CYP4F3. PMID 10191290, 11997390, 12368403, 11997390, 12368403, 10191290.
- alpha-tocotrienol + H+ + NADPH + O2 → 13-hydroxy-alpha-tocotrienol + H2O + NADP+ in the endoplasmic reticulum. leukotriene-B4 20-monooxygenase (alpha-tocotrienol) (EC 1.14.14.94), encoded by CYP4F11 or CYP4F22 or CYP4F2 or CYP4F8 or CYP4F3. PMID 11997390, 10191290, 12368403, 11997390, 10191290, 12368403.
- 13-hydroxy-alpha-tocotrienol + H+ + 2 NADPH + 2 O2 → 13-carboxy-alpha-tocotrienol + 3 H2O + 2 NADP+ in the endoplasmic reticulum. leukotriene-B4 20-monooxygenase (13-hydroxy-alpha-tocotrienol) (EC 1.14.14.94), encoded by CYP4F11 or CYP4F22 or CYP4F2 or CYP4F8 or CYP4F3. PMID 10191290, 11997390, 12368403, 11997390, 12368403, 10191290.
- 13-hydroxy-gamma-tocotrienol + H+ + 2 NADPH + 2 O2 → 13-carboxy-gamma-tocotrienol + 3 H2O + 2 NADP+ in the cytosol. leukotriene-B4 20-monooxygenase (13-hydroxy-gamma-tocotrienol) (EC 1.14.14.94), encoded by CYP4F11 or CYP4F22 or CYP4F2 or CYP4F8 or CYP4F3. PMID 11997390, 10191290, 12368403, 11997390, 10191290, 12368403.
- 13-hydroxy-gamma-tocotrienol + H+ + 2 NADPH + 2 O2 → 13-carboxy-gamma-tocotrienol + 3 H2O + 2 NADP+ in the endoplasmic reticulum. leukotriene-B4 20-monooxygenase (13-hydroxy-gamma-tocotrienol) (EC 1.14.14.94), encoded by CYP4F11 or CYP4F22 or CYP4F2 or CYP4F8 or CYP4F3. PMID 11997390, 10191290, 12368403, 11997390, 10191290, 12368403.
- 5-nitro-gamma-tocopherol ⇌ gamma-tocopheroxyl-radical + nitrite in the cytosol. 5-nitro-gamma-tocopherol to gamma-tocopheroxyl-radical conversion, no gene assigned. PMID 11890747, 9789014.
- gamma-tocopheroxyl-radical + H2O ⇌ 8alpha-hydroxy-gamma-tocopherone + H+ in the cytosol. acyl-CoA oxidase (gamma-tocopheroxyl-radical) (EC 1.3.3.6), no gene assigned. PMID 10385606, 11722951, 9789014.
- 8alpha-hydroxy-gamma-tocopherone ⇌ gamma-tocopheryl-quinone in the cytosol. 8alpha-hydroxy-gamma-tocopherone to gamma-tocopheryl-quinone conversion, no gene assigned. PMID 9789014, 11722951.
- nitrosoperoxycarbonate → CO2 + peroxynitrite in the cytosol. nitrosoperoxycarbonate decarboxylation, no gene assigned. PMID 9425126.
- 13-hydroxy-gamma-tocopherol + H+ + 2 NADPH + 2 O2 → 13-carboxy-gamma-tocopherol + 3 H2O + 2 NADP+ in the cytosol. leukotriene-B4 20-monooxygenase (13-hydroxy-gamma-tocopherol) (EC 1.14.14.94), encoded by CYP4F11 or CYP4F22 or CYP4F2 or CYP4F8 or CYP4F3. PMID 11997390.
- 13-hydroxy-gamma-tocopherol + H+ + 2 NADPH + 2 O2 → 13-carboxy-gamma-tocopherol + 3 H2O + 2 NADP+ in the endoplasmic reticulum. leukotriene-B4 20-monooxygenase (13-hydroxy-gamma-tocopherol) (EC 1.14.14.94), encoded by CYP4F11 or CYP4F22 or CYP4F2 or CYP4F8 or CYP4F3. PMID 11997390.
- alpha-tocopherol + H+ + NADPH + O2 → 13-hydroxy-alpha-tocopherol + H2O + NADP+ in the cytosol. leukotriene-B4 20-monooxygenase (alpha-tocopherol) (EC 1.14.14.94), encoded by CYP4F11 or CYP4F22 or CYP4F2 or CYP4F8 or CYP4F3. PMID 11997390.
- 13-hydroxy-alpha-tocopherol + H+ + 2 NADPH + 2 O2 → 13-carboxy-alpha-tocopherol + 3 H2O + 2 NADP+ in the cytosol. leukotriene-B4 20-monooxygenase (13-hydroxy-alpha-tocopherol) (EC 1.14.14.94), encoded by CYP4F11 or CYP4F22 or CYP4F2 or CYP4F8 or CYP4F3. PMID 11997390.
- alpha-tocopherol + H+ + NADPH + O2 → 13-hydroxy-alpha-tocopherol + H2O + NADP+ in the endoplasmic reticulum. leukotriene-B4 20-monooxygenase (alpha-tocopherol) (EC 1.14.14.94), encoded by CYP4F11 or CYP4F22 or CYP4F2 or CYP4F8 or CYP4F3. PMID 11997390.
- 13-hydroxy-alpha-tocopherol + H+ + 2 NADPH + 2 O2 → 13-carboxy-alpha-tocopherol + 3 H2O + 2 NADP+ in the endoplasmic reticulum. leukotriene-B4 20-monooxygenase (13-hydroxy-alpha-tocopherol) (EC 1.14.14.94), encoded by CYP4F11 or CYP4F22 or CYP4F2 or CYP4F8 or CYP4F3. PMID 11997390.
- 8alpha-hydroxytocopherone ⇌ alpha-tocopheryl quinone in the cytosol. 8alpha-hydroxytocopherone to alpha-tocopheryl quinone conversion, no gene assigned. PMID 10385606, 10385606.
- alpha-tocopheryl quinone + H+ + NADPH → alpha-tocopheryl hydroquinone + NADP+ in the cytosol. alpha-tocopheryl quinone reduction, encoded by CBR1 or NQO1. PMID 9223282, 7005231, 16569397.

Genes: CBR1, NQO1, CYP4F11, CYP4F22, CYP4F2, CYP4F8, CYP4F3